A KEGG organism pathway
Organism: Sinorhizobium sp. RAC02 (Prokaryotes > Bacteria > Alphaproteobacteria > Sinorhizobium)
Genes are placed on KEGG's reference pathway by orthology. The organism may not use every step.

Reaction sequence 1
1. D-Fructose 6-phosphate => D-Glucosamine 6-phosphate. L-Glutamine + D-Fructose 6-phosphate <=> L-Glutamate + D-Glucosamine 6-phosphate (R00768, EC 2.6.1.16). Catalysed by glutamine---fructose-6-phosphate transaminase (isomerizing): glmS (BSY16_1124), BSY16_654.
2. D-Glucosamine 6-phosphate => alpha-D-Glucosamine 1-phosphate. alpha-D-Glucosamine 1-phosphate <=> D-Glucosamine 6-phosphate (R02060, EC 5.4.2.10). Catalysed by phosphoglucosamine mutase: glmM (BSY16_3945).
3. alpha-D-Glucosamine 1-phosphate => N-Acetyl-alpha-D-glucosamine 1-phosphate. Acetyl-CoA + alpha-D-Glucosamine 1-phosphate <=> CoA + N-Acetyl-alpha-D-glucosamine 1-phosphate (R05332, EC 2.3.1.157). Catalysed by bifunctional UDP-N-acetylglucosamine pyrophosphorylase / glucosamine-1-phosphate N-acetyltransferase: glmU (BSY16_1123).
4. N-Acetyl-alpha-D-glucosamine 1-phosphate => UDP-N-acetyl-alpha-D-glucosamine. UTP + N-Acetyl-alpha-D-glucosamine 1-phosphate <=> Diphosphate + UDP-N-acetyl-alpha-D-glucosamine (R00416, EC 2.7.7.23). Catalysed by bifunctional UDP-N-acetylglucosamine pyrophosphorylase / glucosamine-1-phosphate N-acetyltransferase: glmU.
5. UDP-N-acetyl-alpha-D-glucosamine => UDP-N-acetyl-3-(1-carboxyvinyl)-D-glucosamine. Phosphoenolpyruvate + UDP-N-acetyl-alpha-D-glucosamine <=> UDP-N-acetyl-3-(1-carboxyvinyl)-D-glucosamine + Orthophosphate (R00660, EC 2.5.1.7). Catalysed by UDP-N-acetylglucosamine 1-carboxyvinyltransferase: murA (BSY16_2630).
6. UDP-N-acetyl-3-(1-carboxyvinyl)-D-glucosamine => UDP-N-acetylmuramate. UDP-N-acetylmuramate + NAD+ <=> UDP-N-acetyl-3-(1-carboxyvinyl)-D-glucosamine + NADH + H+ (R03191, EC 1.3.1.98). Catalysed by UDP-N-acetylmuramate dehydrogenase: murB (BSY16_622). Alternatively: UDP-N-acetylmuramate + NADP+ <=> UDP-N-acetyl-3-(1-carboxyvinyl)-D-glucosamine + NADPH + H+ (R03192, EC 1.3.1.98). Catalysed by UDP-N-acetylmuramate dehydrogenase: murB.

Reaction sequence 2
1. alpha-D-Glucose => alpha-D-Glucose 6-phosphate. ATP + alpha-D-Glucose <=> ADP + alpha-D-Glucose 6-phosphate (R01786, EC 2.7.1.2). Catalysed by glucokinase: glk (BSY16_3027); glucokinase: BSY16_6021.
2. alpha-D-Glucose 6-phosphate => D-Glucose 1-phosphate. D-Glucose 1-phosphate <=> alpha-D-Glucose 6-phosphate (R00959, EC 5.4.2.2). Catalysed by phosphoglucomutase: pgm (BSY16_3831).
3. D-Glucose 1-phosphate => UDP-glucose. UTP + D-Glucose 1-phosphate <=> Diphosphate + UDP-glucose (R00289, EC 2.7.7.9). Catalysed by UTP--glucose-1-phosphate uridylyltransferase: galU (BSY16_3868), BSY16_5165.

Reaction sequence 3
1. GDP-mannose => GDP-4-dehydro-6-deoxy-D-mannose. GDP-mannose <=> GDP-4-dehydro-6-deoxy-D-mannose + H2O (R00888, EC 4.2.1.47). Catalysed by GDPmannose 4,6-dehydratase: gmd (BSY16_404).
2. GDP-4-dehydro-6-deoxy-D-mannose => GDP-L-fucose. GDP-L-fucose + NADP+ <=> GDP-4-dehydro-6-deoxy-D-mannose + NADPH + H+ (R05692, EC 1.1.1.271). Catalysed by GDP-L-fucose synthase: BSY16_402.

Reaction sequence 4
1. UDP-glucose => UDP-glucuronate. UDP-glucose + H2O + 2 NAD+ <=> UDP-glucuronate + 2 NADH + 2 H+ (R00286, EC 1.1.1.22). Catalysed by UDPglucose 6-dehydrogenase: BSY16_5284.
2. UDP-glucuronate <=> UDP-D-galacturonate (R01385, EC 5.1.3.6). Catalysed by UDP-glucuronate 4-epimerase: BSY16_5285.

Reaction sequence 5
1. UDP-glucose <=> UDP-alpha-D-galactose (R00291, EC 5.1.3.2). Catalysed by UDP-glucose 4-epimerase: galE (BSY16_2641).
2. UDP-alpha-D-galactose <=> UDP-alpha-D-galactofuranose (R00505, EC 5.4.99.9). Catalysed by UDP-galactopyranose mutase: glf (BSY16_2500).

Reaction sequence 6 (genes listed for only part of it)
1. D-Ribulose 5-phosphate => D-Arabinose 5-phosphate. D-Arabinose 5-phosphate <=> D-Ribulose 5-phosphate (R01530, EC 5.3.1.13). Catalysed by arabinose-5-phosphate isomerase: BSY16_3870.
2. D-Arabinose 5-phosphate => 3-Deoxy-D-manno-octulosonate 8-phosphate. 3-Deoxy-D-manno-octulosonate 8-phosphate + Orthophosphate <=> Phosphoenolpyruvate + D-Arabinose 5-phosphate + H2O (R03254, EC 2.5.1.55). Catalysed by 2-dehydro-3-deoxyphosphooctonate aldolase (KDO 8-P synthase): kdsA (BSY16_1055).
3. 3-Deoxy-D-manno-octulosonate 8-phosphate => 3-Deoxy-D-manno-octulosonate. Reaction R03350. No gene is listed for this step.
4. 3-Deoxy-D-manno-octulosonate => CMP-3-deoxy-D-manno-octulosonate. CTP + 3-Deoxy-D-manno-octulosonate <=> Diphosphate + CMP-3-deoxy-D-manno-octulosonate (R03351, EC 2.7.7.38). Catalysed by 3-deoxy-manno-octulosonate cytidylyltransferase (CMP-KDO synthetase): kdsB (BSY16_2603).

Reaction sequence 7 (genes listed for only part of it)
1. D-Fructose 6-phosphate <=> D-Mannose 6-phosphate. Reaction R00772. No gene is listed for this step.
2. D-Mannose 6-phosphate <=> D-Mannose 1-phosphate (R01818, EC 5.4.2.8). Catalysed by phosphomannomutase: BSY16_2962.
3. D-Mannose 1-phosphate => GDP-mannose. GTP + D-Mannose 1-phosphate <=> Diphosphate + GDP-mannose (R00885, EC 2.7.7.13). Catalysed by mannose-1-phosphate guanylyltransferase: BSY16_3445.
4. GDP-mannose => GDP-4-dehydro-6-deoxy-D-mannose. Reaction R00888 (gmd), as in step 1 of reaction sequence 3.
5. GDP-4-dehydro-6-deoxy-D-mannose => GDP-4-amino-4,6-dideoxy-alpha-D-mannose. Reaction R10460. No gene is listed for this step.

Reaction sequence 8 (genes listed for only part of it)
1. 1,6-Anhydro-N-acetyl-beta-muramate => N-Acetylmuramic acid 6-phosphate. ATP + 1,6-Anhydro-N-acetyl-beta-muramate + H2O <=> ADP + N-Acetylmuramic acid 6-phosphate (R12755, EC 2.7.1.170). Catalysed by anhydro-N-acetylmuramic acid kinase: BSY16_1334.
2. N-Acetylmuramic acid 6-phosphate => N-Acetylmuramate. Reaction R11785. No gene is listed for this step.
3. N-Acetylmuramate => N-Acetylmuramic acid alpha-1-phosphate. N-Acetylmuramate + ATP <=> N-Acetylmuramic acid alpha-1-phosphate + ADP (R11024, EC 2.7.1.221). Catalysed by N-acetylmuramate 1-kinase: BSY16_3135.
4. N-Acetylmuramic acid alpha-1-phosphate => UDP-N-acetylmuramate. N-Acetylmuramic acid alpha-1-phosphate + UTP <=> UDP-N-acetylmuramate + Diphosphate (R11025, EC 2.7.7.99). Catalysed by N-acetyl-alpha-D-muramate 1-phosphate uridylyltransferase: BSY16_3136.

Further reactions
  UDP-N-acetyl-alpha-D-glucosamine => UDP-2-acetamido-2,6-dideoxy-beta-L-arabino-hexos-4-ulose. UDP-N-acetyl-alpha-D-glucosamine <=> UDP-2-acetamido-2,6-dideoxy-beta-L-arabino-hexos-4-ulose + H2O (R09697, EC 4.2.1.115). Catalysed by UDP-N-acetylglucosamine 4,6-dehydratase: pseB (BSY16_5641).
  UDP-N-acetyl-alpha-D-glucosamine => N-Acetyl-D-mannosamine. UDP-N-acetyl-alpha-D-glucosamine + H2O <=> N-Acetyl-D-mannosamine + UDP (R00414, EC 3.2.1.183). Catalysed by UDP-N-acetylglucosamine 2-epimerase (hydrolysing): neuC (BSY16_2626).
  Pseudaminic acid => CMP-pseudaminic acid. Pseudaminic acid + CTP <=> CMP-pseudaminic acid + Diphosphate (R09843, EC 2.7.7.81). Catalysed by pseudaminic acid cytidylyltransferase: pseF (BSY16_5648).
  dTDP-glucose => dTDP-4-oxo-6-deoxy-D-glucose. dTDP-glucose <=> dTDP-4-oxo-6-deoxy-D-glucose + H2O (R06513, EC 4.2.1.46). Catalysed by dTDP-glucose 4,6-dehydratase: BSY16_2143.
  UDP-N-acetyl-alpha-D-glucosamine => UDP-N-acetyl-2-amino-2-deoxy-D-glucuronate. UDP-N-acetyl-alpha-D-glucosamine + 2 NAD+ + H2O <=> UDP-N-acetyl-2-amino-2-deoxy-D-glucuronate + 2 NADH + 2 H+ (R00421, EC 1.1.1.136). Catalysed by UDP-N-acetyl-D-glucosamine dehydrogenase: BSY16_5224.
  UDP-2-acetamido-4-amino-2,4,6-trideoxy-D-galactose => UDP-yelosamine. ATP + UDP-2-acetamido-4-amino-2,4,6-trideoxy-D-galactose + 2-Oxoglutarate <=> ADP + Orthophosphate + UDP-yelosamine (R13401, EC 6.3.2.65). Catalysed by UDP-2-acetamido-4-amino-2,4,6-trideoxy-alpha-D-galactose:2-oxoglutarate ligase: BSY16_5643.
  N,N'-Diacetyllegionaminate => CMP-N,N'-diacetyllegionaminate. CTP + N,N'-Diacetyllegionaminate <=> CMP-N,N'-diacetyllegionaminate + Diphosphate (R10182, EC 2.7.7.82). Catalysed by CMP-N,N'-diacetyllegionaminic acid synthase: BSY16_2621.
  D-Glucose 1-phosphate => ADP-glucose. ATP + D-Glucose 1-phosphate <=> Diphosphate + ADP-glucose (R00948, EC 2.7.7.27). Catalysed by glucose-1-phosphate adenylyltransferase: glgC (BSY16_3833).
  alpha-D-Glucose 6-phosphate <=> D-Fructose 6-phosphate (R13199, EC 5.3.1.9). Catalysed by glucose-6-phosphate isomerase: BSY16_2720.
  UDP-L-arabinose <=> UDP-L-arabinofuranose (R09009, EC 5.4.99.9). Catalysed by UDP-galactopyranose mutase: glf.
  N-Acetyl-D-glucosamine => N-Acetyl-alpha-D-glucosamine 1-phosphate. N-Acetyl-D-glucosamine + ATP <=> N-Acetyl-alpha-D-glucosamine 1-phosphate + ADP (R08968, EC 2.7.1.162, 2.7.1.-). Catalysed by N-acetylmuramate 1-kinase: BSY16_3135.
  D-Fructose => D-Fructose 6-phosphate. ATP + D-Fructose <=> ADP + D-Fructose 6-phosphate (R00760, EC 2.7.1.4). Catalysed by fructokinase: BSY16_2722.

The pathway described above: Biosynthesis of nucleotide sugars - Sinorhizobium sp. RAC02
KEGG pathway six01250
Class: Pathway map

Modules complete in this genome
  UDP-Glc biosynthesis, Glc => UDP-Glc (M00549)
  UDP-GlcNAc biosynthesis, prokaryotes, Fru-6P => UDP-GlcNAc (M00909)
  UDP-MurNAc biosynthesis, Fru-6P => UDP-MurNAc (M00995)
  GDP-L-Fuc biosynthesis, GDP-Man => GDP-L-Fuc (M01016)
  UDP-GlcA/GalA biosynthesis, UDP-Glc => UDP-GlcA => UDP-GalA (M00999)
  UDP-Galf biosynthesis, UDP-Glc => UDP-Galf (M01004)
